Path2Models BMID000000141348: Tetracycline biosynthesis
Organism: Stenotrophomonas maltophilia (strain K279a)
1 reaction and 4 genes.
The model assigns no subsystems; reactions are grouped by the KEGG pathway of their KEGG reaction, so a group may be only a fragment of its pathway. Arrows are two-way because the pipeline did not curate directions.

- H(+) + malonyl-CoA(5-) + ADP + phosphate <-> acetyl-CoA(4-) + ATP + bicarbonate in the intracellular. Acetyl-CoA:carbon-dioxide ligase (ADP-forming) (EC 6.4.1.2), encoded by Smlt1490 or Smlt3415 or Smlt4240 or Smlt4241.

Genes: Smlt1490, Smlt3415, Smlt4240, Smlt4241